Cardiolipin Biosynthesis CL(i-12:0/a-15:0/i-19:0/20:0) (SMP0416238)

Organism: Mus musculus
Category: Metabolite Pathway / Metabolic

Summary:
Cardiolipin (CL) is an important component of the inner mitochondrial membrane where it constitutes about 20% of the total lipid composition. It is essential for the optimal function of numerous enzymes that are involved in mitochondrial energy metabolism (Wikipedia). Cardiolipin biosynthesis occurs mainly in the mitochondria, but there also exists an alternative synthesis route for CDP-diacylglycerol that takes place in the endoplasmic reticulum. This second route may supplement this pathway. All membrane-localized enzymes are coloured dark green in the image. First, dihydroxyacetone phosphate (or glycerone phosphate) from glycolysis is used by the cytosolic enzyme glycerol-3-phosphate dehydrogenase [NAD(+)] to synthesize sn-glycerol 3-phosphate. Second, the mitochondrial outer membrane enzyme glycerol-3-phosphate acyltransferase esterifies an acyl-group to the sn-1 position of sn-glycerol 3-phosphate to form 1-acyl-sn-glycerol 3-phosphate (lysophosphatidic acid or LPA). Third, the enzyme 1-acyl-sn-glycerol-3-phosphate acyltransferase converts LPA into phosphatidic acid (PA or 1,2-diacyl-sn-glycerol 3-phosphate) by esterifying an acyl-group to the sn-2 position of the glycerol backbone. PA is then transferred to the inner mitochondrial membrane to continue cardiolipin synthesis. Fourth, magnesium-dependent phosphatidate cytidylyltransferase catalyzes the conversion of PA into CDP-diacylglycerol. Fifth, CDP-diacylglycerol--glycerol-3-phosphate 3-phosphatidyltransferase synthesizes phosphatidylglycerophosphate (PGP). Sixth, phosphatidylglycerophosphatase and protein-tyrosine phosphatase dephosphorylates PGP to form phosphatidylglycerol (PG). Last, cardiolipin synthase catalyzes the synthesis of cardiolipin by transferring a phosphatidyl group from a second CDP-diacylglycerol to PG. It requires a divalent metal cation cofactor.

References:
PMID 3027100, PMID 3755721, PMID 3015943, PMID 1721057, PMID 16682971, PMID 16141072